Cardiolipin Biosynthesis CL(i-13:0/a-17:0/i-14:0/i-19:0)[rac] (SMP0421038)

Organism: Mus musculus
Category: Metabolite Pathway / Metabolic

Summary:
Cardiolipin (CL) is an important component of the inner mitochondrial membrane where it constitutes about 20% of the total lipid composition. It is essential for the optimal function of numerous enzymes that are involved in mitochondrial energy metabolism (Wikipedia). Cardiolipin biosynthesis occurs mainly in the mitochondria, but there also exists an alternative synthesis route for CDP-diacylglycerol that takes place in the endoplasmic reticulum. This second route may supplement this pathway. All membrane-localized enzymes are coloured dark green in the image. First, dihydroxyacetone phosphate (or glycerone phosphate) from glycolysis is used by the cytosolic enzyme glycerol-3-phosphate dehydrogenase [NAD(+)] to synthesize sn-glycerol 3-phosphate. Second, the mitochondrial outer membrane enzyme glycerol-3-phosphate acyltransferase esterifies an acyl-group to the sn-1 position of sn-glycerol 3-phosphate to form 1-acyl-sn-glycerol 3-phosphate (lysophosphatidic acid or LPA). Third, the enzyme 1-acyl-sn-glycerol-3-phosphate acyltransferase converts LPA into phosphatidic acid (PA or 1,2-diacyl-sn-glycerol 3-phosphate) by esterifying an acyl-group to the sn-2 position of the glycerol backbone. PA is then transferred to the inner mitochondrial membrane to continue cardiolipin synthesis. Fourth, magnesium-dependent phosphatidate cytidylyltransferase catalyzes the conversion of PA into CDP-diacylglycerol. Fifth, CDP-diacylglycerol--glycerol-3-phosphate 3-phosphatidyltransferase synthesizes phosphatidylglycerophosphate (PGP). Sixth, phosphatidylglycerophosphatase and protein-tyrosine phosphatase dephosphorylates PGP to form phosphatidylglycerol (PG). Last, cardiolipin synthase catalyzes the synthesis of cardiolipin by transferring a phosphatidyl group from a second CDP-diacylglycerol to PG. It requires a divalent metal cation cofactor.

References:
PMID 3027100, PMID 3755721, PMID 3015943, PMID 1721057, PMID 16682971, PMID 16141072